One subsystem of Gut microbiome atlas model msp_0059, a genome-scale metabolic model of Barnesiella intestinihominis (metagenomic species pangenome msp_0059): 3 reactions.
The model file names no subsystems; reactions are grouped by the subsystem or pathway that their identifiers have in BiGG, VMH, KEGG or MetaCyc, so a group may be only a fragment of its pathway.

1. (S)-3-Hydroxy-3-methylglutaryl-CoA acetoacetate-lyase, EC 4.1.3.4
   HMG-CoA ⇌ Acetyl-CoA + Acetoacetate  (cytosol)

2. Succinyl-CoA:3-oxo-acid CoA-transferase, EC 2.8.3.5
   Succinyl-CoA + Acetoacetate ⇌ Succinate + Acetoacetyl-CoA  (cytosol)

3. (R)-3-Hydroxybutanoate:NAD+ oxidoreductase, EC 1.1.1.30
   NAD + (R)-3-Hydroxybutanoate ⇌ NADH + H+ + Acetoacetate  (cytosol)

Subsystem: Synthesis and degradation of ketone bodies